A KEGG organism pathway
Organism: Janthinobacterium sp. 1_2014MBL_MicDiv (Prokaryotes > Bacteria > Betaproteobacteria > Janthinobacterium)
Derived from the reference map by orthology, which does not show that the pathway is active here.

Reaction sequence 1
1. L-Tryptophan => IPA imine. L-Tryptophan + Oxygen <=> IPA imine + Hydrogen peroxide (R11119, EC 1.4.3.-). Catalysed by tryptophan oxidase VioA: YQ44_10570.
2. IPA imine => Protodeoxyviolaceinic acid. 2 IPA imine <=> Protodeoxyviolaceinic acid (R11131). Catalysed by violacein biosynthesis protein VioB: YQ44_10565; violacein biosynthesis protein VioE: YQ44_10550.
3. Protodeoxyviolaceinic acid => Protoviolaceinic acid. Protodeoxyviolaceinic acid + NADPH + Oxygen + H+ <=> Protoviolaceinic acid + NADP+ + H2O (R11134, EC 1.14.13.217). Catalysed by protodeoxyviolaceinate monooxygenase: YQ44_10555.
4. Protoviolaceinic acid <=> Violaceinic acid. Protoviolaceinic acid + Oxygen + NADPH + H+ <=> Violaceinic acid + NADP+ + H2O (R11135, EC 1.14.13.224). Catalysed by violacein synthase: YQ44_10560.
5. Violaceinic acid => Violacein. Violaceinic acid + Oxygen <=> Violacein + CO2 + H2O (R11136). Non-enzymatic.

Further reactions
- Protodeoxyviolaceinic acid <=> Deoxyviolaceinic acid. Protodeoxyviolaceinic acid + Oxygen + NADPH + H+ <=> Deoxyviolaceinic acid + NADP+ + H2O (R11132, EC 1.14.13.224). Catalysed by violacein synthase: YQ44_10560.
- Protodeoxyviolaceinic acid => Protoviolaceinic acid. Protodeoxyviolaceinic acid + NADH + H+ + Oxygen <=> Protoviolaceinic acid + NAD+ + H2O (R11158, EC 1.14.13.217). Catalysed by protodeoxyviolaceinate monooxygenase: YQ44_10555.
- Protoviolaceinic acid <=> Violaceinic acid. Protoviolaceinic acid + Oxygen + NADH + H+ <=> Violaceinic acid + NAD+ + H2O (R11373, EC 1.14.13.224). Catalysed by violacein synthase: YQ44_10560.
- Protodeoxyviolaceinic acid <=> Deoxyviolaceinic acid. Protodeoxyviolaceinic acid + Oxygen + NADH + H+ <=> Deoxyviolaceinic acid + NAD+ + H2O (R11374, EC 1.14.13.224). Catalysed by violacein synthase: YQ44_10560.

Name of this pathway: Staurosporine biosynthesis - Janthinobacterium sp. 1_2014MBL_MicDiv
KEGG pathway jaz00404
Class: Metabolism > Biosynthesis of other secondary metabolites

Modules complete in this genome
- Violacein biosynthesis, tryptophan => violacein (M00808)
